One subsystem of Lactobacillus plantarum strain WLPL04 (Tjmoutinho/Lactobacillus), a genome-scale metabolic model of Lactiplantibacillus plantarum: 8 reactions and 7 genes.
The model file names no subsystems; reactions are grouped by the subsystem or pathway that their identifiers have in BiGG, VMH, KEGG or MetaCyc, so a group may be only a fragment of its pathway.

reaction | equation | compartment | EC | gene rule | PMID
ATP:thiamine diphosphotransferase | ATP + Thiamin <=> AMP + TPP + H+ | cytosol | 2.7.6.2 | 1590_._156_._peg_._1694 | -
ATP:thiamin-phosphate phosphotransferase | ATP + H+ + Thiamine phosphate <=> ADP + TPP | cytosol | 2.7.4.16 | 1590_._156_._peg_._658 | -
Thiamin hydrolase | H2O + Thiamin => H+ + Toxopyrimidine + 4-Methyl-5--2-hydroxyethyl-thiazole | cytosol | 3.5.99.2 | 1590_._156_._peg_._440 | -
ATP:4-amino-5-hydroxymethyl-2-methylpyrimidine 5-phosphotransferase | ATP + Toxopyrimidine <=> ADP + H+ + 4-Amino-5-phosphomethyl-2-methylpyrimidine | cytosol | 2.7.1.49 | 1590_._156_._peg_._341 | -
ATP:4-amino-2-methyl-5-phosphomethylpyrimidine phosphotransferase | ATP + H+ + 4-Amino-5-phosphomethyl-2-methylpyrimidine <=> ADP + 4-Amino-2-methyl-5-diphosphomethylpyrimidine | cytosol | 2.7.4.7 | 1590_._156_._peg_._341 | -
2-methyl-4-amino-5-hydroxymethylpyrimidine-diphosphate:4-methyl-5-(2-phosphoethyl)-thiazole 2-methyl-4-aminopyridine-5-methenyltransferase | 4-Methyl-5--2-phosphoethyl-thiazole + 4-Amino-2-methyl-5-diphosphomethylpyrimidine <=> PPi + Thiamine phosphate | cytosol | 2.5.1.3 | 1590_._156_._peg_._342 | -
ATP:4-methyl-5-(2-hydroxyethyl)-thiazole 2-phosphotransferase | ATP + 4-Methyl-5--2-hydroxyethyl-thiazole <=> ADP + H+ + 4-Methyl-5--2-phosphoethyl-thiazole | cytosol | 2.7.1.50 | 1590_._156_._peg_._340 | -
1-Deoxy-D-xylulose-5-phosphate pyruvate-lyase (carboxylating) | Pyruvate + H+ + Glyceraldehyde3-phosphate => CO2 + 1-deoxy-D-xylulose5-phosphate | cytosol | 2.2.1.7 | 1590_._156_._peg_._1189 | -

Genes: 1590_._156_._peg_._342, 1590_._156_._peg_._341, 1590_._156_._peg_._1694, 1590_._156_._peg_._440, 1590_._156_._peg_._1189, 1590_._156_._peg_._340, 1590_._156_._peg_._658

Subsystem: Thiamine metabolism